curated_model_2017_09_19_11:19:20 (gulermalaria/iPfal17_curation): Fatty Acid Metabolism
Organism: an organism or community that the file does not name
3 reactions and 2 genes.
The model file names no subsystems; reactions are grouped by the subsystem or pathway that their identifiers have in BiGG, VMH, KEGG or MetaCyc, so a group may be only a fragment of its pathway.

1. stearoyl-CoA 9-desaturase (DESAT16), EC 1.14.19.1
   H + Nicotinamide adenine dinucleotide phosphate reduced + O2 + Palmitoyl CoA n C160CoA → 2 H2O + Hexadecenoyl CoA n C161CoA + Nicotinamide adenine dinucleotide phosphate  (cytoplasm)
   Genes: PFE0555w

2. stearoyl-CoA 9-desaturase (DESAT18), EC 1.14.19.1
   H + Nicotinamide adenine dinucleotide phosphate reduced + O2 + Stearoyl CoA n C180CoA → 2 H2O + Nicotinamide adenine dinucleotide phosphate + Octadecenoyl CoA n C181CoA  (cytoplasm)
   Genes: PFE0555w

3. phosphatidylcholine-sterol O-acyltransferase (LCAT1e)
   holesterol + Phosphatidylcholine → lysophosphatidylcholine + cholesterol_ester  (cytoplasm)
   Genes: PFF1420w

Genes: PFE0555w, PFF1420w